Glycerophospholipid metabolism in Veillonella atypica
Subsystem of 39777.9 (emmamglass/PATHGENN), a genome-scale metabolic model of Veillonella atypica. It holds 9 reactions and 9 genes.
The model file names no subsystems; reactions are grouped by the subsystem or pathway that their identifiers have in BiGG, VMH, KEGG or MetaCyc, so a group may be only a fragment of its pathway.
Gene identifiers with a prefix, such as pmo:Pmob_0283, appear to be sequence matches in KEGG and can belong to other species.

reaction | equation | compartment | EC | gene rule | PMID
RXN-6841 | FAD + Glycerol-3-phosphate <-> FADH2 + Glycerone-phosphate | cytosol | 1.1.5.3, 1.1.99.5 | pmo:Pmob_0283 | -
1.1.1.8-RXN | NAD + Glycerol-3-phosphate <-> NADH + H+ + Glycerone-phosphate | cytosol | 1.1.1.8, 1.1.1.94 | vat:B7L28_04040 | -
Glycerol-3-Phosphate Dehydrogenase (Nad(P)+)-(Nadp) | NADP + Glycerol-3-phosphate <-> NADPH + H+ + Glycerone-phosphate | cytosol | 1.1.1.94 | vat:B7L28_04040 | -
Phsophatidyl-L-serine carboxy-lyase | ps_BS + H+ <-> Phosphatidylethanolamine + CO2 | cytosol | 4.1.1.65 | lwl:FHG68_12300 or vat:B7L28_05155 | -
Phosphatidylethanolamine phosphatidohydrolase | H2O + Phosphatidylethanolamine <-> H+ + Aminoethanol + 1,2-diacyl-sn-glycerol 3-phosphate | cytosol | 3.1.4.4 | fsi:Flexsi_0525 | -
CTP:phosphatidate cytidyltransferase | 1,2-diacyl-sn-glycerol 3-phosphate + CTP <-> CDP-diacylglycerol + PPi | cytosol | 2.7.7.41 | vat:B7L28_04180 | -
Phosphatidylcholine phosphatidohydrolase | Lecithin + H2O <-> Choline + H+ + 1,2-diacyl-sn-glycerol 3-phosphate | cytosol | 3.1.4.4 | fsi:Flexsi_0525 | -
S-adenosylmethionine:diacylglycerylhomoserine N-methyltransferase (diacylglyceryl-N,N,N-trimethylhomoserine-forming) | DGHS + 3 S-Adenosyl-L-methionine <-> DGTS + 3 S-Adenosyl-homocysteine + 3 H+ | cytosol | - | labp:FJ695_25900 or six:BSY16_4387 | -
Phosphatidylglycerophosphate phosphohydrolase | Phosphatidylglycerophosphate + H2O <-> Phosphate + Phosphatidylglycerol | cytosol | 3.1.3.27 | bpu:BPUM_2891 | -

Genes: pmo:Pmob_0283, lwl:FHG68_12300, vat:B7L28_05155, vat:B7L28_04180, labp:FJ695_25900, six:BSY16_4387, vat:B7L28_04040, fsi:Flexsi_0525, bpu:BPUM_2891